Path2Models BMID000000141205: Aflatoxin biosynthesis
Organism: Sulfolobus islandicus (strain L.S.2.15 / Lassen #1)
1 reaction and 3 genes.
The model assigns no subsystems; reactions are grouped by the KEGG pathway of their KEGG reaction, so a group may be only a fragment of its pathway. Arrows are two-way because the pipeline did not curate directions.

1. Acetyl-CoA:carbon-dioxide ligase (ADP-forming), EC 6.4.1.2
   H(+) + malonyl-CoA(5-) + ADP + phosphate <=> acetyl-CoA(4-) + ATP + bicarbonate  (intracellular)
   Genes: LS215_RS01385 [LS215_0283] or LS215_RS01390 [LS215_0284] or LS215_RS01395 [LS215_0285]